Glutamate metabolism in Campylobacter coli 37 05
Subsystem of AGORA2 Campylobacter coli 37 05, a genome-scale metabolic model of Campylobacter coli 37 05, version 2.01. It holds 10 reactions and 12 genes.

1. D-Glutamate hydro-lyase (cyclizing) (GLUHL)
   D-Glutamate <-> 5-Oxo-D-proline + H2O  (cytosol)
   Genes: CCO74_RS01465

2. glutamate racemase (GLUR), EC 5.1.1.3
   D-Glutamate <-> L-glutamate  (cytosol)
   Genes: 887301.3.682.peg

3. L-Alanine Transaminase (ALATA_L), EC 2.6.1.2
   2-Oxoglutarate + L-alanine <-> L-glutamate + Pyruvate  (cytosol)

4. ATP:L-glutamate 1-phosphotransferase (G1PT)
   ATP + L-glutamate + H+ <-> ADP + L-Glutamyl 1-phosphate  (cytosol)
   Genes: WP_002826776.1 or CCO74_RS08540

5. Glutamine Synthetase (GLNS), EC 6.3.1.2
   ATP + L-glutamate + Ammonium -> ADP + L-glutamine + H+ + phosphate  (cytosol)
   Genes: 887301.3.820_18.peg

6. L-Glutamate:NADP+ oxidoreductase (transaminating) (GLUOX), EC 1.4.1.13
   2 L-glutamate + NADP+ <-> 2-Oxoglutarate + L-glutamine + H+ + NADPH  (cytosol)
   Genes: CCO74_RS03635 and CCO74_RS03630

7. glutamate synthase (NADH2) (GLUSx), EC 1.4.1.13
   2-Oxoglutarate + L-glutamine + H+ + NADH -> 2 L-glutamate + NAD+  (cytosol)
   Genes: 887301.3.1108_2.peg or 887301.3.1109_1.peg

8. Glutamate Decarboxylase (GLUDC), EC 4.1.1.15
   L-glutamate + H+ -> 4-Aminobutanoate + CO2  (cytosol)
   Genes: speA [WP_002776646.1] or CCO74_RS03195

9. 1-pyrroline-5-carboxylate dehydrogenase (P5CD), EC 1.5.1.12
   1-Pyrroline-5-carboxylate + 2 H2O + NAD+ -> L-glutamate + H+ + NADH  (cytosol)
   Genes: CCO74_RS06125

10. 1-pyrroline-5-carboxylate dehydrogenase (PUTA3), EC 1.5.1.12
   L-Glutamate 5-semialdehyde + H2O + NAD+ -> L-glutamate + 2 H+ + NADH  (cytosol)
   Genes: CCO74_RS06125